AGORA2 Klebsiella pneumoniae subsp pneumoniae ST258 K26BO: Tryptophan metabolism
Organism: Klebsiella pneumoniae subsp pneumoniae ST258 K26BO
16 reactions and 26 genes.
Reactions are grouped by the subsystem they have in other AGORA2 strains.

- 5-hydroxy-L-tryptophan + H+ → CO2 + Serotonin in the cytoplasm. 5-Hydroxy-L-Tryptophan Decarboxy-Lyase (EC 4.1.1.28), encoded by BN426_RS12510 or WP_004151857.1. MetaNetX MNXR95078.
- 5-hydroxykynurenine + H+ → 5-Hydroxykynurenamine + CO2 in the cytoplasm. 5-Hydroxykynurenamine Decarboxy-Lyase (EC 4.1.1.28), encoded by BN426_RS12510 or WP_004151857.1. MetaNetX MNXR279.
- 2 Acetyl-CoA ⇌ Acetoacetyl-CoA + CoA in the cytoplasm. Acetyl Coenzyme A C-Acetyltransferase (EC 2.3.1.9), encoded by BN426_RS18355 or BN426_RS05570 or BN426_RS02045 or WP_004151639.1 or BN426_RS21660 or WP_004230170.1 or WP_004152058.1 or BN426_RS05570 or BN426_RS02575 or WP_002913358.1 or WP_004225085.1 or BN426_RS21660 or BN426_RS02045 or BN426_RS18355 or WP_002916052.1. Rhea 21039; KEGG R00238; MetaNetX MNXR95194.
- chorismate + L-glutamine → anthranilate + L-glutamate + H+ + Pyruvate in the cytoplasm. anthranilate synthase (EC 4.1.3.27), encoded by BN426_RS08725 and BN426_RS08720. MetaNetX MNXR32743.
- anthranilate + 5-Phospho-alpha-D-ribose 1-diphosphate → Diphosphate + N-(5-Phospho-D-ribosyl)anthranilate in the cytoplasm. anthranilate phosphoribosyltransferase (EC 2.4.2.18), encoded by BN426_RS08725. MetaNetX MNXR68365.
- N-(5-Phospho-D-ribosyl)anthranilate ⇌ 1-(2-Carboxyphenylamino)-1-deoxy-D-ribulose 5-phosphate in the cytoplasm. phosphoribosylanthranilate isomerase (EC 5.3.1.24), encoded by BN426_RS08730. MetaNetX MNXR4422.
- 1-(2-Carboxyphenylamino)-1-deoxy-D-ribulose 5-phosphate + H+ → C-(3-Indolyl)-glycerol 3-phosphate + CO2 + H2O in the cytoplasm. indole-3-glycerol-phosphate synthase (EC 4.1.1.48), encoded by BN426_RS08730. MetaNetX MNXR3091.
- C-(3-Indolyl)-glycerol 3-phosphate + L-serine → Glyceraldehyde 3-phosphate + H2O + L-tryptophan in the cytoplasm. tryptophan synthase (indoleglycerol phosphate) (EC 4.2.1.20), encoded by (unknown gene and BN426_RS08735) or BN426_RS23085. MetaNetX MNXR7565.
- C-(3-Indolyl)-glycerol 3-phosphate ⇌ Glyceraldehyde 3-phosphate + Indole in the cytoplasm. (1S,2R)-1-C-(indol-3-yl)glycerol 3-phosphate (EC 4.2.1.20), encoded by (BN426_RS08735 and unknown gene) or BN426_RS23085. MetaNetX MNXR9546.
- Indole + L-serine → H2O + L-tryptophan in the cytoplasm. tryptophan synthase (indole) (EC 4.2.1.122, 4.2.1.20), encoded by (BN426_RS08735 and unknown gene) or BN426_RS23085.
- H+ + L-tryptophan → CO2 + Tryptamine in the cytoplasm. L-Tryptophan Decarboxy-Lyase (EC 4.1.1.28), encoded by BN426_RS12510 or WP_004151857.1. Rhea 30342; KEGG R00685; MetaNetX MNXR101250.
- chorismate + Ammonium → anthranilate + H2O + H+ + Pyruvate in the cytoplasm. anthranilate synthase 2 (EC 4.1.3.27), encoded by BN426_RS08720 and BN426_RS08725. MetaNetX MNXR81688.
- 5-(beta-Formylethyl)-4,6-dihydroxypicolinate + H2O + NADP+ ⇌ 5-(beta-Carboxyethyl)-4,6-dihydroxypicolinate + 2 H+ + NADPH in the cytoplasm. 5-(2-Formylethyl)-4,6-dihydroxypicolinate: NADP+ Oxidoreductase, encoded by WP_002913227.1 or WP_002920570.1 or BN426_RS08110 or WP_002905425.1 or BN426_RS08695.
- 5-(beta-Formylethyl)-4,6-dihydroxypicolinate + H2O + NAD+ ⇌ 5-(beta-Carboxyethyl)-4,6-dihydroxypicolinate + 2 H+ + NADH in the cytoplasm. 5-(2-Formylethyl)-4,6-dihydroxypicolinate: NAD+ Oxidoreductase, encoded by BN426_RS08110 or WP_002913227.1 or WP_002920570.1 or WP_002905425.1 or BN426_RS08695.
- 2 3-hydroxyanthranilate + 4 O2 → Cinnavalininate + 2 Hydrogen peroxide + 4 H+ + 2 superoxide in the cytoplasm. Catalase (EC 1.11.1.6), encoded by BN426_RS08840. KEGG R02670.
- cis,cis-2-amino-3-(3-oxoprop-1-enyl)but-2-enedioate + H+ → 2-aminomuconate 6-semialdehyde(1-) + CO2 in the cytoplasm. Picolinic Acid Decarboxylase (EC 4.1.1.45), encoded by WP_002910719.1 or WP_002920331.1. Rhea 16560; KEGG R04323; MetaNetX MNXR102410.